Selenocompound metabolism in Thermoanaerobacter pseudethanolicus (strain ATCC 33223 / 39E)
Subsystem of Path2Models BMID000000141086, a genome-scale metabolic model of Thermoanaerobacter pseudethanolicus (strain ATCC 33223 / 39E). It holds 7 reactions and 9 genes.
The model assigns no subsystems; reactions are grouped by the KEGG pathway of their KEGG reaction, so a group may be only a fragment of its pathway. Arrows are two-way because the pipeline did not curate directions.

- 2 H(+) + 3 H2O + 3 NADP(+) + hydrogen selenide <-> 5 H(+) + selenous acid + 3 NADPH in the intracellular. Hydrogen selenide:NADP+ oxidoreductase (EC 1.8.1.2, 1.8.1.9), encoded by Teth39_0445 or Teth39_2155.
- diphosphate(3-) + AMP + Sem-tRNA(Met) <-> L-selenomethionine + ATP + tRNA(Met) in the intracellular. Selenomethionine:tRNAMet ligase (AMP-forming) (EC 6.1.1.10), encoded by Teth39_2137.
- NH4(+) + 2-oxobutanoate + methylselenol <-> L-selenomethionine + H2O in the intracellular. Selenomethionine methanethiol-lyase (deaminating) (EC 4.4.1.1, 4.4.1.11), encoded by Teth39_0884.
- 5 H(+) + L-selenomethionine + tetrahydropteroyltri-L-glutamate(4-) <-> 5 H(+) + selenohomocysteine + 5-methyltetrahydropteroyltri-L-glutamate(4-) in the intracellular. 5-methyltetrahydropteroyltri-L-glutamate:L-selenohomocysteine Se-methyltransferase (EC 2.1.1.13, 2.1.1.14), encoded by Teth39_0697.
- H(+) + L-alanine zwitterion + an oxidized electron acceptor + hydrogen selenide <-> AH2 + L-selenocysteine zwitterion in the intracellular. L-selenocysteine selenide-lyase (L-alanine-forming) (EC 4.4.1.16), encoded by Teth39_0119 or Teth39_1911 or MetaCyc_GH4W_122_MONOMER or MetaCyc_GH4W_1965_MONOMER.
- H2O + Se-methyl-L-selenocysteine zwitterion <-> NH4(+) + pyruvate + methylselenol in the intracellular. Se-methyl-L-selenocysteine methaneselenol-lyase (deaminating; pyruvate-forming) (EC 4.4.1.16), encoded by Teth39_0119 or Teth39_1911.
- 2 H2O + 2 NADP(+) + methylselenol <-> 2 H(+) + Methylselenic acid + 2 NADPH in the intracellular. methaneselenol:NADP+ oxidoreductase (EC 1.8.1.9), encoded by Teth39_0445 or Teth39_2155.